2_Group2_ENRICHMENT (AuReMe/MeneVal): biotin biosynthesis I
Organism: an organism or community that the file does not name
14 reactions and 13 genes.
The model file names no subsystems; reactions are grouped by the subsystem or pathway that their identifiers have in BiGG, VMH, KEGG or MetaCyc, so a group may be only a fragment of its pathway.

1. BioC
   a malonyl-[acp] + S-adenosyl-L-methionine -> S-adenosyl-L-homocysteine + a malonyl-[acp] methyl ester  (cytosol)
   Genes: c0857

2. 3-oxo-glutaryl-[acp] methyl ester synthase
   a malonyl-[acp] methyl ester + a malonyl-[acp] + H+ -> a 3-oxoglutaryl-[acp] methyl ester + CO2 + a soluble [acyl-carrier protein]  (cytosol)
   Genes: (c1365) or (c1360) or (c2869)

3. RXN-11477
   a (3R)-3-hydroxyglutaryl-[acp] methyl ester -> H2O + a (2E)-enoylglutaryl-[acp] methyl ester  (cytosol)
   Genes: c1090

4. RXN-11478
   a (2E)-enoylglutaryl-[acp] methyl ester + NADH + H+ -> a glutaryl-[acp] methyl ester + NAD+  (cytosol)
   Genes: c1759

5. RXN-11479
   a malonyl-[acp] + a glutaryl-[acp] methyl ester + H+ -> a 3-oxopimeloyl-[acp] methyl ester + CO2 + a soluble [acyl-carrier protein]  (cytosol)
   Genes: (c1365) or (c1360) or (c2869)

6. RXN-11481
   a (3R)-3-hydroxypimeloyl-[acp] methyl ester -> H2O + a (2E)-enoylpimeloyl-[acp] methyl ester  (cytosol)
   Genes: c1090

7. RXN-11482
   a (2E)-enoylpimeloyl-[acp] methyl ester + NADH + H+ -> NAD+ + a pimeloyl-[acp] methyl ester  (cytosol)
   Genes: c1759

8. BioH protein
   H2O + a pimeloyl-[acp] methyl ester -> methanol + a pimeloyl-[acp] + H+  (cytosol)
   Genes: c4189

9. 8-amino-7-oxononanoate synthase
   a pimeloyl-[acp] + L-alanine + H+ -> a soluble [acyl-carrier protein] + CO2 + (8S)-8-amino-7-oxononanoate  (cytosol)
   Genes: (c3715) or (c0856)

10. Adenosylmethionine-8-amino-7-oxononanoate aminotransferase
   (8S)-8-amino-7-oxononanoate + S-adenosyl-L-methionine <-> (7R,8S)-diaminononanoate + S-adenosyl-4-methylsulfanyl-2-oxobutanoate  (cytosol)
   Genes: c0853

11. Putative dethiobiotin synthetase
   (7R,8S)-diaminononanoate + CO2 + ATP -> phosphate + dethiobiotin + ADP + 3 H+  (cytosol)
   Genes: (c1984) or (c0858)

12. Biotin synthase
   dethiobiotin + a sulfurated + 2 S-adenosyl-L-methionine + 2 a reduced [2Fe-2S] ferredoxin -> biotin + an unsulfurated + 2 5'-deoxyadenosine + 2 L-methionine + 2 an oxidized [2Fe-2S] ferredoxin  (cytosol)
   Genes: c0855

13. Biotin synthase
   S-adenosyl-L-methionine + dethiobiotin + a sulfurated + 2 a reduced [2Fe-2S] ferredoxin + H+ -> 4,5-secobiotin + 5'-deoxyadenosine + an unsulfurated + 2 an oxidized [2Fe-2S] ferredoxin + L-methionine  (cytosol)
   Genes: c0855

14. Biotin synthase
   4,5-secobiotin + S-adenosyl-L-methionine -> 5'-deoxyadenosine + L-methionine + biotin + H+  (cytosol)
   Genes: c0855